output_orthofinder_from_HS (PaulineGHG/aucomana): CMP-3-deoxy-D-manno-octulosonate biosynthesis
Organism: an organism or community that the file does not name
4 reactions and 4 genes.

1. arabinose 5-phosphate isomerase (DARAB5PISOM-RXN)
   aldehydo-D-arabinose 5-phosphate <-> D-ribulose 5-phosphate  (cytosol)
   Genes: ECIAI1_3345

2. 3-deoxy-8-phosphooctulonate synthase (KDO-8PSYNTH-RXN)
   D-arabinofuranose 5-phosphate + phosphoenolpyruvate + H2O -> 3-deoxy-D-manno-octulosonate 8-phosphate + phosphate  (cytosol)
   Genes: ECIAI1_1236

3. 3-deoxy-manno-octulosonate-8-phosphatase (KDO-8PPHOSPHAT-RXN)
   3-deoxy-D-manno-octulosonate 8-phosphate + H2O -> 3-deoxy-α-D-manno-2-octulosonate + phosphate  (cytosol)
   Genes: ECIAI1_3346

4. 3-deoxy-D-manno-octulosonate cytidylyltransferase (CPM-KDOSYNTH-RXN)
   3-deoxy-α-D-manno-2-octulosonate + CTP -> CMP-3-deoxy-β-D-manno-octulosonate + diphosphate  (cytosol)
   Genes: ECIAI1_0959